One subsystem of Model Exported from COBRA Toolbox (SysBioChalmers/workshops), a genome-scale metabolic model of Saccharomyces cerevisiae S288C: 1074 reactions and 211 genes (part 6 of 6).
The model file names no subsystems; reactions are grouped by the subsystem or pathway that their identifiers have in BiGG, VMH, KEGG or MetaCyc, so a group may be only a fragment of its pathway.

931. phosphatidylethanolamine (1-18:0, 2-16:1) transport, ER membrane-lipid particle
   phosphatidylethanolamine (1-18:0, 2-16:1) [endoplasmic reticulum membrane] <-> phosphatidylethanolamine (1-18:0, 2-16:1) [lipid particle]

932. phosphatidylethanolamine (1-18:0, 2-16:1) transport, Golgi membrane-ER membrane
   phosphatidylethanolamine (1-18:0, 2-16:1) [golgi membrane] <-> phosphatidylethanolamine (1-18:0, 2-16:1) [endoplasmic reticulum membrane]

933. phosphatidylethanolamine (1-18:0, 2-16:1) transport, vacuolar membrane-ER membrane
   phosphatidylethanolamine (1-18:0, 2-16:1) [vacuolar membrane] <-> phosphatidylethanolamine (1-18:0, 2-16:1) [endoplasmic reticulum membrane]

934. phosphatidylethanolamine (1-18:0, 2-16:1) transport, ER membrane-cell envelope
   phosphatidylethanolamine (1-18:0, 2-16:1) [endoplasmic reticulum membrane] <-> phosphatidylethanolamine (1-18:0, 2-16:1) [cell envelope]

935. phosphatidylethanolamine (1-18:1, 2-16:1) transport, mitochondrial membrane-ER membrane
   phosphatidylethanolamine (1-18:1, 2-16:1) [mitochondrial membrane] <-> phosphatidylethanolamine (1-18:1, 2-16:1) [endoplasmic reticulum membrane]

936. phosphatidylethanolamine (1-18:1, 2-16:1) transport, ER membrane-lipid particle
   phosphatidylethanolamine (1-18:1, 2-16:1) [endoplasmic reticulum membrane] <-> phosphatidylethanolamine (1-18:1, 2-16:1) [lipid particle]

937. phosphatidylethanolamine (1-18:1, 2-16:1) transport, Golgi membrane-ER membrane
   phosphatidylethanolamine (1-18:1, 2-16:1) [golgi membrane] <-> phosphatidylethanolamine (1-18:1, 2-16:1) [endoplasmic reticulum membrane]

938. phosphatidylethanolamine (1-18:1, 2-16:1) transport, vacuolar membrane-ER membrane
   phosphatidylethanolamine (1-18:1, 2-16:1) [vacuolar membrane] <-> phosphatidylethanolamine (1-18:1, 2-16:1) [endoplasmic reticulum membrane]

939. phosphatidylethanolamine (1-18:1, 2-16:1) transport, ER membrane-cell envelope
   phosphatidylethanolamine (1-18:1, 2-16:1) [endoplasmic reticulum membrane] <-> phosphatidylethanolamine (1-18:1, 2-16:1) [cell envelope]

940. phosphatidylethanolamine (1-16:0, 2-18:1) transport, mitochondrial membrane-ER membrane
   phosphatidylethanolamine (1-16:0, 2-18:1) [mitochondrial membrane] <-> phosphatidylethanolamine (1-16:0, 2-18:1) [endoplasmic reticulum membrane]

941. phosphatidylethanolamine (1-16:0, 2-18:1) transport, ER membrane-lipid particle
   phosphatidylethanolamine (1-16:0, 2-18:1) [endoplasmic reticulum membrane] <-> phosphatidylethanolamine (1-16:0, 2-18:1) [lipid particle]

942. phosphatidylethanolamine (1-16:0, 2-18:1) transport, Golgi membrane-ER membrane
   phosphatidylethanolamine (1-16:0, 2-18:1) [golgi membrane] <-> phosphatidylethanolamine (1-16:0, 2-18:1) [endoplasmic reticulum membrane]

943. phosphatidylethanolamine (1-16:0, 2-18:1) transport, vacuolar membrane-ER membrane
   phosphatidylethanolamine (1-16:0, 2-18:1) [vacuolar membrane] <-> phosphatidylethanolamine (1-16:0, 2-18:1) [endoplasmic reticulum membrane]

944. phosphatidylethanolamine (1-16:0, 2-18:1) transport, ER membrane-cell envelope
   phosphatidylethanolamine (1-16:0, 2-18:1) [endoplasmic reticulum membrane] <-> phosphatidylethanolamine (1-16:0, 2-18:1) [cell envelope]

945. phosphatidylethanolamine (1-16:1, 2-18:1) transport, mitochondrial membrane-ER membrane
   phosphatidylethanolamine (1-16:1, 2-18:1) [mitochondrial membrane] <-> phosphatidylethanolamine (1-16:1, 2-18:1) [endoplasmic reticulum membrane]

946. phosphatidylethanolamine (1-16:1, 2-18:1) transport, ER membrane-lipid particle
   phosphatidylethanolamine (1-16:1, 2-18:1) [endoplasmic reticulum membrane] <-> phosphatidylethanolamine (1-16:1, 2-18:1) [lipid particle]

947. phosphatidylethanolamine (1-16:1, 2-18:1) transport, Golgi membrane-ER membrane
   phosphatidylethanolamine (1-16:1, 2-18:1) [golgi membrane] <-> phosphatidylethanolamine (1-16:1, 2-18:1) [endoplasmic reticulum membrane]

948. phosphatidylethanolamine (1-16:1, 2-18:1) transport, vacuolar membrane-ER membrane
   phosphatidylethanolamine (1-16:1, 2-18:1) [vacuolar membrane] <-> phosphatidylethanolamine (1-16:1, 2-18:1) [endoplasmic reticulum membrane]

949. phosphatidylethanolamine (1-16:1, 2-18:1) transport, ER membrane-cell envelope
   phosphatidylethanolamine (1-16:1, 2-18:1) [endoplasmic reticulum membrane] <-> phosphatidylethanolamine (1-16:1, 2-18:1) [cell envelope]

950. phosphatidylethanolamine (1-18:0, 2-18:1) transport, mitochondrial membrane-ER membrane
   phosphatidylethanolamine (1-18:0, 2-18:1) [mitochondrial membrane] <-> phosphatidylethanolamine (1-18:0, 2-18:1) [endoplasmic reticulum membrane]

951. phosphatidylethanolamine (1-18:0, 2-18:1) transport, ER membrane-lipid particle
   phosphatidylethanolamine (1-18:0, 2-18:1) [endoplasmic reticulum membrane] <-> phosphatidylethanolamine (1-18:0, 2-18:1) [lipid particle]

952. phosphatidylethanolamine (1-18:0, 2-18:1) transport, Golgi membrane-ER membrane
   phosphatidylethanolamine (1-18:0, 2-18:1) [golgi membrane] <-> phosphatidylethanolamine (1-18:0, 2-18:1) [endoplasmic reticulum membrane]

953. phosphatidylethanolamine (1-18:0, 2-18:1) transport, vacuolar membrane-ER membrane
   phosphatidylethanolamine (1-18:0, 2-18:1) [vacuolar membrane] <-> phosphatidylethanolamine (1-18:0, 2-18:1) [endoplasmic reticulum membrane]

954. phosphatidylethanolamine (1-18:0, 2-18:1) transport, ER membrane-cell envelope
   phosphatidylethanolamine (1-18:0, 2-18:1) [endoplasmic reticulum membrane] <-> phosphatidylethanolamine (1-18:0, 2-18:1) [cell envelope]

955. phosphatidylethanolamine (1-18:1, 2-18:1) transport, mitochondrial membrane-ER membrane
   phosphatidylethanolamine (1-18:1, 2-18:1) [mitochondrial membrane] <-> phosphatidylethanolamine (1-18:1, 2-18:1) [endoplasmic reticulum membrane]

956. phosphatidylethanolamine (1-18:1, 2-18:1) transport, ER membrane-lipid particle
   phosphatidylethanolamine (1-18:1, 2-18:1) [endoplasmic reticulum membrane] <-> phosphatidylethanolamine (1-18:1, 2-18:1) [lipid particle]

957. phosphatidylethanolamine (1-18:1, 2-18:1) transport, Golgi membrane-ER membrane
   phosphatidylethanolamine (1-18:1, 2-18:1) [golgi membrane] <-> phosphatidylethanolamine (1-18:1, 2-18:1) [endoplasmic reticulum membrane]

958. phosphatidylethanolamine (1-18:1, 2-18:1) transport, vacuolar membrane-ER membrane
   phosphatidylethanolamine (1-18:1, 2-18:1) [vacuolar membrane] <-> phosphatidylethanolamine (1-18:1, 2-18:1) [endoplasmic reticulum membrane]

959. phosphatidylethanolamine (1-18:1, 2-18:1) transport, ER membrane-cell envelope
   phosphatidylethanolamine (1-18:1, 2-18:1) [endoplasmic reticulum membrane] <-> phosphatidylethanolamine (1-18:1, 2-18:1) [cell envelope]

960. phosphatidylcholine (1-16:0, 2-16:1) transport, ER membrane-mitochondrial membrane
   phosphatidylcholine (1-16:0, 2-16:1) [endoplasmic reticulum membrane] <-> phosphatidylcholine (1-16:0, 2-16:1) [mitochondrial membrane]

961. phosphatidylcholine (1-16:1, 2-16:1) transport, ER membrane-mitochondrial membrane
   phosphatidylcholine (1-16:1, 2-16:1) [endoplasmic reticulum membrane] <-> phosphatidylcholine (1-16:1, 2-16:1) [mitochondrial membrane]

962. phosphatidylcholine (1-18:0, 2-16:1) transport, ER membrane-mitochondrial membrane
   phosphatidylcholine (1-18:0, 2-16:1) [endoplasmic reticulum membrane] <-> phosphatidylcholine (1-18:0, 2-16:1) [mitochondrial membrane]

963. phosphatidylcholine (1-18:1, 2-16:1) transport, ER membrane-mitochondrial membrane
   phosphatidylcholine (1-18:1, 2-16:1) [endoplasmic reticulum membrane] <-> phosphatidylcholine (1-18:1, 2-16:1) [mitochondrial membrane]

964. phosphatidylcholine (1-16:0, 2-18:1) transport, ER membrane-mitochondrial membrane
   phosphatidylcholine (1-16:0, 2-18:1) [endoplasmic reticulum membrane] <-> phosphatidylcholine (1-16:0, 2-18:1) [mitochondrial membrane]

965. phosphatidylcholine (1-16:1, 2-18:1) transport, ER membrane-mitochondrial membrane
   phosphatidylcholine (1-16:1, 2-18:1) [endoplasmic reticulum membrane] <-> phosphatidylcholine (1-16:1, 2-18:1) [mitochondrial membrane]

966. phosphatidylcholine (1-18:0, 2-18:1) transport, ER membrane-mitochondrial membrane
   phosphatidylcholine (1-18:0, 2-18:1) [endoplasmic reticulum membrane] <-> phosphatidylcholine (1-18:0, 2-18:1) [mitochondrial membrane]

967. phosphatidylcholine (1-18:1, 2-18:1) transport, ER membrane-mitochondrial membrane
   phosphatidylcholine (1-18:1, 2-18:1) [endoplasmic reticulum membrane] <-> phosphatidylcholine (1-18:1, 2-18:1) [mitochondrial membrane]

968. phosphatidyl-L-serine (1-16:0, 2-16:1) transport, ER membrane-Golgi membrane
   phosphatidyl-L-serine (1-16:0, 2-16:1) [endoplasmic reticulum membrane] <-> phosphatidyl-L-serine (1-16:0, 2-16:1) [golgi membrane]

969. phosphatidyl-L-serine (1-16:1, 2-16:1) transport, ER membrane-Golgi membrane
   phosphatidyl-L-serine (1-16:1, 2-16:1) [endoplasmic reticulum membrane] <-> phosphatidyl-L-serine (1-16:1, 2-16:1) [golgi membrane]

970. phosphatidyl-L-serine (1-18:0, 2-16:1) transport, ER membrane-Golgi membrane
   phosphatidyl-L-serine (1-18:0, 2-16:1) [endoplasmic reticulum membrane] <-> phosphatidyl-L-serine (1-18:0, 2-16:1) [golgi membrane]

971. phosphatidyl-L-serine (1-18:1, 2-16:1) transport, ER membrane-Golgi membrane
   phosphatidyl-L-serine (1-18:1, 2-16:1) [endoplasmic reticulum membrane] <-> phosphatidyl-L-serine (1-18:1, 2-16:1) [golgi membrane]

972. phosphatidyl-L-serine (1-16:0, 2-18:1) transport, ER membrane-Golgi membrane
   phosphatidyl-L-serine (1-16:0, 2-18:1) [endoplasmic reticulum membrane] <-> phosphatidyl-L-serine (1-16:0, 2-18:1) [golgi membrane]

973. phosphatidyl-L-serine (1-16:1, 2-18:1) transport, ER membrane-Golgi membrane
   phosphatidyl-L-serine (1-16:1, 2-18:1) [endoplasmic reticulum membrane] <-> phosphatidyl-L-serine (1-16:1, 2-18:1) [golgi membrane]

974. phosphatidyl-L-serine (1-18:0, 2-18:1) transport, ER membrane-Golgi membrane
   phosphatidyl-L-serine (1-18:0, 2-18:1) [endoplasmic reticulum membrane] <-> phosphatidyl-L-serine (1-18:0, 2-18:1) [golgi membrane]

975. phosphatidyl-L-serine (1-18:1, 2-18:1) transport, ER membrane-Golgi membrane
   phosphatidyl-L-serine (1-18:1, 2-18:1) [endoplasmic reticulum membrane] <-> phosphatidyl-L-serine (1-18:1, 2-18:1) [golgi membrane]

976. phosphatidyl-L-serine (1-16:0, 2-16:1) transport, ER membrane-vacuolar membrane
   phosphatidyl-L-serine (1-16:0, 2-16:1) [endoplasmic reticulum membrane] <-> phosphatidyl-L-serine (1-16:0, 2-16:1) [vacuolar membrane]

977. phosphatidyl-L-serine (1-16:1, 2-16:1) transport, ER membrane-vacuolar membrane
   phosphatidyl-L-serine (1-16:1, 2-16:1) [endoplasmic reticulum membrane] <-> phosphatidyl-L-serine (1-16:1, 2-16:1) [vacuolar membrane]

978. phosphatidyl-L-serine (1-18:0, 2-16:1) transport, ER membrane-vacuolar membrane
   phosphatidyl-L-serine (1-18:0, 2-16:1) [endoplasmic reticulum membrane] <-> phosphatidyl-L-serine (1-18:0, 2-16:1) [vacuolar membrane]

979. phosphatidyl-L-serine (1-18:1, 2-16:1) transport, ER membrane-vacuolar membrane
   phosphatidyl-L-serine (1-18:1, 2-16:1) [endoplasmic reticulum membrane] <-> phosphatidyl-L-serine (1-18:1, 2-16:1) [vacuolar membrane]

980. phosphatidyl-L-serine (1-16:0, 2-18:1) transport, ER membrane-vacuolar membrane
   phosphatidyl-L-serine (1-16:0, 2-18:1) [endoplasmic reticulum membrane] <-> phosphatidyl-L-serine (1-16:0, 2-18:1) [vacuolar membrane]

981. phosphatidyl-L-serine (1-16:1, 2-18:1) transport, ER membrane-vacuolar membrane
   phosphatidyl-L-serine (1-16:1, 2-18:1) [endoplasmic reticulum membrane] <-> phosphatidyl-L-serine (1-16:1, 2-18:1) [vacuolar membrane]

982. phosphatidyl-L-serine (1-18:0, 2-18:1) transport, ER membrane-vacuolar membrane
   phosphatidyl-L-serine (1-18:0, 2-18:1) [endoplasmic reticulum membrane] <-> phosphatidyl-L-serine (1-18:0, 2-18:1) [vacuolar membrane]

983. phosphatidyl-L-serine (1-18:1, 2-18:1) transport, ER membrane-vacuolar membrane
   phosphatidyl-L-serine (1-18:1, 2-18:1) [endoplasmic reticulum membrane] <-> phosphatidyl-L-serine (1-18:1, 2-18:1) [vacuolar membrane]

984. 1-phosphatidyl-1D-myo-inositol 3-phosphate (1-16:0, 2-16:1) transport, vacuolar membrane-ER membrane
   1-phosphatidyl-1D-myo-inositol 3-phosphate (1-16:0, 2-16:1) [vacuolar membrane] <-> 1-phosphatidyl-1D-myo-inositol 3-phosphate (1-16:0, 2-16:1) [endoplasmic reticulum membrane]

985. 1-phosphatidyl-1D-myo-inositol 3-phosphate (1-16:1, 2-16:1) transport, vacuolar membrane-ER membrane
   1-phosphatidyl-1D-myo-inositol 3-phosphate (1-16:1, 2-16:1) [vacuolar membrane] <-> 1-phosphatidyl-1D-myo-inositol 3-phosphate (1-16:1, 2-16:1) [endoplasmic reticulum membrane]

986. 1-phosphatidyl-1D-myo-inositol 3-phosphate (1-18:0, 2-16:1) transport, vacuolar membrane-ER membrane
   1-phosphatidyl-1D-myo-inositol 3-phosphate (1-18:0, 2-16:1) [vacuolar membrane] <-> 1-phosphatidyl-1D-myo-inositol 3-phosphate (1-18:0, 2-16:1) [endoplasmic reticulum membrane]

987. 1-phosphatidyl-1D-myo-inositol 3-phosphate (1-18:1, 2-16:1) transport, vacuolar membrane-ER membrane
   1-phosphatidyl-1D-myo-inositol 3-phosphate (1-18:1, 2-16:1) [vacuolar membrane] <-> 1-phosphatidyl-1D-myo-inositol 3-phosphate (1-18:1, 2-16:1) [endoplasmic reticulum membrane]

988. 1-phosphatidyl-1D-myo-inositol 3-phosphate (1-16:0, 2-18:1) transport, vacuolar membrane-ER membrane
   1-phosphatidyl-1D-myo-inositol 3-phosphate (1-16:0, 2-18:1) [vacuolar membrane] <-> 1-phosphatidyl-1D-myo-inositol 3-phosphate (1-16:0, 2-18:1) [endoplasmic reticulum membrane]

989. 1-phosphatidyl-1D-myo-inositol 3-phosphate (1-16:1, 2-18:1) transport, vacuolar membrane-ER membrane
   1-phosphatidyl-1D-myo-inositol 3-phosphate (1-16:1, 2-18:1) [vacuolar membrane] <-> 1-phosphatidyl-1D-myo-inositol 3-phosphate (1-16:1, 2-18:1) [endoplasmic reticulum membrane]

990. 1-phosphatidyl-1D-myo-inositol 3-phosphate (1-18:0, 2-18:1) transport, vacuolar membrane-ER membrane
   1-phosphatidyl-1D-myo-inositol 3-phosphate (1-18:0, 2-18:1) [vacuolar membrane] <-> 1-phosphatidyl-1D-myo-inositol 3-phosphate (1-18:0, 2-18:1) [endoplasmic reticulum membrane]

991. 1-phosphatidyl-1D-myo-inositol 3-phosphate (1-18:1, 2-18:1) transport, vacuolar membrane-ER membrane
   1-phosphatidyl-1D-myo-inositol 3-phosphate (1-18:1, 2-18:1) [vacuolar membrane] <-> 1-phosphatidyl-1D-myo-inositol 3-phosphate (1-18:1, 2-18:1) [endoplasmic reticulum membrane]

992. phosphatidylcholine (1-16:0, 2-16:1) transport, ER membrane-cell envelope
   phosphatidylcholine (1-16:0, 2-16:1) [endoplasmic reticulum membrane] <-> phosphatidylcholine (1-16:0, 2-16:1) [cell envelope]

993. phosphatidylcholine (1-16:1, 2-16:1) transport, ER membrane-cell envelope
   phosphatidylcholine (1-16:1, 2-16:1) [endoplasmic reticulum membrane] <-> phosphatidylcholine (1-16:1, 2-16:1) [cell envelope]

994. phosphatidylcholine (1-18:0, 2-16:1) transport, ER membrane-cell envelope
   phosphatidylcholine (1-18:0, 2-16:1) [endoplasmic reticulum membrane] <-> phosphatidylcholine (1-18:0, 2-16:1) [cell envelope]

995. phosphatidylcholine (1-18:1, 2-16:1) transport, ER membrane-cell envelope
   phosphatidylcholine (1-18:1, 2-16:1) [endoplasmic reticulum membrane] <-> phosphatidylcholine (1-18:1, 2-16:1) [cell envelope]

996. phosphatidylcholine (1-16:0, 2-18:1) transport, ER membrane-cell envelope
   phosphatidylcholine (1-16:0, 2-18:1) [endoplasmic reticulum membrane] <-> phosphatidylcholine (1-16:0, 2-18:1) [cell envelope]

997. phosphatidylcholine (1-16:1, 2-18:1) transport, ER membrane-cell envelope
   phosphatidylcholine (1-16:1, 2-18:1) [endoplasmic reticulum membrane] <-> phosphatidylcholine (1-16:1, 2-18:1) [cell envelope]

998. phosphatidylcholine (1-18:0, 2-18:1) transport, ER membrane-cell envelope
   phosphatidylcholine (1-18:0, 2-18:1) [endoplasmic reticulum membrane] <-> phosphatidylcholine (1-18:0, 2-18:1) [cell envelope]

999. phosphatidylcholine (1-18:1, 2-18:1) transport, ER membrane-cell envelope
   phosphatidylcholine (1-18:1, 2-18:1) [endoplasmic reticulum membrane] <-> phosphatidylcholine (1-18:1, 2-18:1) [cell envelope]

1000. phosphatidyl-L-serine (1-16:0, 2-16:1) transport, ER membrane-cell envelope
   phosphatidyl-L-serine (1-16:0, 2-16:1) [endoplasmic reticulum membrane] <-> phosphatidyl-L-serine (1-16:0, 2-16:1) [cell envelope]

1001. phosphatidyl-L-serine (1-16:1, 2-16:1) transport, ER membrane-cell envelope
   phosphatidyl-L-serine (1-16:1, 2-16:1) [endoplasmic reticulum membrane] <-> phosphatidyl-L-serine (1-16:1, 2-16:1) [cell envelope]

1002. phosphatidyl-L-serine (1-18:0, 2-16:1) transport, ER membrane-cell envelope
   phosphatidyl-L-serine (1-18:0, 2-16:1) [endoplasmic reticulum membrane] <-> phosphatidyl-L-serine (1-18:0, 2-16:1) [cell envelope]

1003. phosphatidyl-L-serine (1-18:1, 2-16:1) transport, ER membrane-cell envelope
   phosphatidyl-L-serine (1-18:1, 2-16:1) [endoplasmic reticulum membrane] <-> phosphatidyl-L-serine (1-18:1, 2-16:1) [cell envelope]

1004. phosphatidyl-L-serine (1-16:0, 2-18:1) transport, ER membrane-cell envelope
   phosphatidyl-L-serine (1-16:0, 2-18:1) [endoplasmic reticulum membrane] <-> phosphatidyl-L-serine (1-16:0, 2-18:1) [cell envelope]

1005. phosphatidyl-L-serine (1-16:1, 2-18:1) transport, ER membrane-cell envelope
   phosphatidyl-L-serine (1-16:1, 2-18:1) [endoplasmic reticulum membrane] <-> phosphatidyl-L-serine (1-16:1, 2-18:1) [cell envelope]

1006. phosphatidyl-L-serine (1-18:0, 2-18:1) transport, ER membrane-cell envelope
   phosphatidyl-L-serine (1-18:0, 2-18:1) [endoplasmic reticulum membrane] <-> phosphatidyl-L-serine (1-18:0, 2-18:1) [cell envelope]

1007. phosphatidyl-L-serine (1-18:1, 2-18:1) transport, ER membrane-cell envelope
   phosphatidyl-L-serine (1-18:1, 2-18:1) [endoplasmic reticulum membrane] <-> phosphatidyl-L-serine (1-18:1, 2-18:1) [cell envelope]

1008. lignoceric acid transport, cell envelope-ER membrane
   lignoceric acid [cell envelope] <-> lignoceric acid [endoplasmic reticulum membrane]

1009. lignoceric acid transport, ER membrane-lipid particle
   lignoceric acid [endoplasmic reticulum membrane] <-> lignoceric acid [lipid particle]

1010. lignoceric acid transport, ER membrane-ER
   lignoceric acid [endoplasmic reticulum membrane] <-> lignoceric acid [endoplasmic reticulum]

1011. cerotic acid transport, cell envelope-ER membrane
   cerotic acid [cell envelope] <-> cerotic acid [endoplasmic reticulum membrane]

1012. cerotic acid transport, ER membrane-lipid particle
   cerotic acid [endoplasmic reticulum membrane] <-> cerotic acid [lipid particle]

1013. cerotic acid transport, ER membrane-ER
   cerotic acid [endoplasmic reticulum membrane] <-> cerotic acid [endoplasmic reticulum]

1014. phosphatidate (1-16:0, 2-16:1) transport, cell envelope-ER membrane
   phosphatidate (1-16:0, 2-16:1) [cell envelope] <-> phosphatidate (1-16:0, 2-16:1) [endoplasmic reticulum membrane]

1015. phosphatidate (1-16:0, 2-16:1) transport, ER membrane-mitochondrial membrane
   phosphatidate (1-16:0, 2-16:1) [endoplasmic reticulum membrane] <-> phosphatidate (1-16:0, 2-16:1) [mitochondrial membrane]

1016. phosphatidate (1-16:0, 2-16:1) transport, ER membrane-Golgi membrane
   phosphatidate (1-16:0, 2-16:1) [endoplasmic reticulum membrane] <-> phosphatidate (1-16:0, 2-16:1) [golgi membrane]

1017. phosphatidate (1-16:0, 2-16:1) transport, ER membrane-vacuolar membrane
   phosphatidate (1-16:0, 2-16:1) [endoplasmic reticulum membrane] <-> phosphatidate (1-16:0, 2-16:1) [vacuolar membrane]

1018. phosphatidate (1-16:1, 2-16:1) transport, cell envelope-ER membrane
   phosphatidate (1-16:1, 2-16:1) [cell envelope] <-> phosphatidate (1-16:1, 2-16:1) [endoplasmic reticulum membrane]

1019. phosphatidate (1-16:1, 2-16:1) transport, ER membrane-mitochondrial membrane
   phosphatidate (1-16:1, 2-16:1) [endoplasmic reticulum membrane] <-> phosphatidate (1-16:1, 2-16:1) [mitochondrial membrane]

1020. phosphatidate (1-16:1, 2-16:1) transport, ER membrane-Golgi membrane
   phosphatidate (1-16:1, 2-16:1) [endoplasmic reticulum membrane] <-> phosphatidate (1-16:1, 2-16:1) [golgi membrane]

1021. phosphatidate (1-16:1, 2-16:1) transport, ER membrane-vacuolar membrane
   phosphatidate (1-16:1, 2-16:1) [endoplasmic reticulum membrane] <-> phosphatidate (1-16:1, 2-16:1) [vacuolar membrane]

1022. phosphatidate (1-18:0, 2-16:1) transport, cell envelope-ER membrane
   phosphatidate (1-18:0, 2-16:1) [cell envelope] <-> phosphatidate (1-18:0, 2-16:1) [endoplasmic reticulum membrane]

1023. phosphatidate (1-18:0, 2-16:1) transport, ER membrane-mitochondrial membrane
   phosphatidate (1-18:0, 2-16:1) [endoplasmic reticulum membrane] <-> phosphatidate (1-18:0, 2-16:1) [mitochondrial membrane]

1024. phosphatidate (1-18:0, 2-16:1) transport, ER membrane-Golgi membrane
   phosphatidate (1-18:0, 2-16:1) [endoplasmic reticulum membrane] <-> phosphatidate (1-18:0, 2-16:1) [golgi membrane]

1025. phosphatidate (1-18:0, 2-16:1) transport, ER membrane-vacuolar membrane
   phosphatidate (1-18:0, 2-16:1) [endoplasmic reticulum membrane] <-> phosphatidate (1-18:0, 2-16:1) [vacuolar membrane]

1026. phosphatidate (1-18:1, 2-16:1) transport, cell envelope-ER membrane
   phosphatidate (1-18:1, 2-16:1) [cell envelope] <-> phosphatidate (1-18:1, 2-16:1) [endoplasmic reticulum membrane]

1027. phosphatidate (1-18:1, 2-16:1) transport, ER membrane-mitochondrial membrane
   phosphatidate (1-18:1, 2-16:1) [endoplasmic reticulum membrane] <-> phosphatidate (1-18:1, 2-16:1) [mitochondrial membrane]

1028. phosphatidate (1-18:1, 2-16:1) transport, ER membrane-Golgi membrane
   phosphatidate (1-18:1, 2-16:1) [endoplasmic reticulum membrane] <-> phosphatidate (1-18:1, 2-16:1) [golgi membrane]

1029. phosphatidate (1-18:1, 2-16:1) transport, ER membrane-vacuolar membrane
   phosphatidate (1-18:1, 2-16:1) [endoplasmic reticulum membrane] <-> phosphatidate (1-18:1, 2-16:1) [vacuolar membrane]

1030. 1-phosphatidyl-1D-myo-inositol 4-phosphate (1-16:0, 2-16:1) transport, cell envelope-ER membrane
   1-phosphatidyl-1D-myo-inositol 4-phosphate (1-16:0, 2-16:1) [cell envelope] <-> 1-phosphatidyl-1D-myo-inositol 4-phosphate (1-16:0, 2-16:1) [endoplasmic reticulum membrane]

1031. 1-phosphatidyl-1D-myo-inositol 4-phosphate (1-16:1, 2-16:1) transport, cell envelope-ER membrane
   1-phosphatidyl-1D-myo-inositol 4-phosphate (1-16:1, 2-16:1) [cell envelope] <-> 1-phosphatidyl-1D-myo-inositol 4-phosphate (1-16:1, 2-16:1) [endoplasmic reticulum membrane]

1032. 1-phosphatidyl-1D-myo-inositol 4-phosphate (1-18:0, 2-16:1) transport, cell envelope-ER membrane
   1-phosphatidyl-1D-myo-inositol 4-phosphate (1-18:0, 2-16:1) [cell envelope] <-> 1-phosphatidyl-1D-myo-inositol 4-phosphate (1-18:0, 2-16:1) [endoplasmic reticulum membrane]

1033. 1-phosphatidyl-1D-myo-inositol 4-phosphate (1-18:1, 2-16:1) transport, cell envelope-ER membrane
   1-phosphatidyl-1D-myo-inositol 4-phosphate (1-18:1, 2-16:1) [cell envelope] <-> 1-phosphatidyl-1D-myo-inositol 4-phosphate (1-18:1, 2-16:1) [endoplasmic reticulum membrane]

1034. 1-phosphatidyl-1D-myo-inositol 4-phosphate (1-16:0, 2-18:1) transport, cell envelope-ER membrane
   1-phosphatidyl-1D-myo-inositol 4-phosphate (1-16:0, 2-18:1) [cell envelope] <-> 1-phosphatidyl-1D-myo-inositol 4-phosphate (1-16:0, 2-18:1) [endoplasmic reticulum membrane]

1035. 1-phosphatidyl-1D-myo-inositol 4-phosphate (1-16:1, 2-18:1) transport, cell envelope-ER membrane
   1-phosphatidyl-1D-myo-inositol 4-phosphate (1-16:1, 2-18:1) [cell envelope] <-> 1-phosphatidyl-1D-myo-inositol 4-phosphate (1-16:1, 2-18:1) [endoplasmic reticulum membrane]

1036. 1-phosphatidyl-1D-myo-inositol 4-phosphate (1-18:0, 2-18:1) transport, cell envelope-ER membrane
   1-phosphatidyl-1D-myo-inositol 4-phosphate (1-18:0, 2-18:1) [cell envelope] <-> 1-phosphatidyl-1D-myo-inositol 4-phosphate (1-18:0, 2-18:1) [endoplasmic reticulum membrane]

1037. 1-phosphatidyl-1D-myo-inositol 4-phosphate (1-18:1, 2-18:1) transport, cell envelope-ER membrane
   1-phosphatidyl-1D-myo-inositol 4-phosphate (1-18:1, 2-18:1) [cell envelope] <-> 1-phosphatidyl-1D-myo-inositol 4-phosphate (1-18:1, 2-18:1) [endoplasmic reticulum membrane]

1038. 1-phosphatidyl-1D-myo-inositol 4,5-bisphosphate (1-16:0, 2-16:1) transport, cell envelope-ER membrane
   1-phosphatidyl-1D-myo-inositol 4,5-bisphosphate (1-16:0, 2-16:1) [cell envelope] <-> 1-phosphatidyl-1D-myo-inositol 4,5-bisphosphate (1-16:0, 2-16:1) [endoplasmic reticulum membrane]

1039. 1-phosphatidyl-1D-myo-inositol 4,5-bisphosphate (1-16:1, 2-16:1) transport, cell envelope-ER membrane
   1-phosphatidyl-1D-myo-inositol 4,5-bisphosphate (1-16:1, 2-16:1) [cell envelope] <-> 1-phosphatidyl-1D-myo-inositol 4,5-bisphosphate (1-16:1, 2-16:1) [endoplasmic reticulum membrane]

1040. 1-phosphatidyl-1D-myo-inositol 4,5-bisphosphate (1-18:0, 2-16:1) transport, cell envelope-ER membrane
   1-phosphatidyl-1D-myo-inositol 4,5-bisphosphate (1-18:0, 2-16:1) [cell envelope] <-> 1-phosphatidyl-1D-myo-inositol 4,5-bisphosphate (1-18:0, 2-16:1) [endoplasmic reticulum membrane]

1041. 1-phosphatidyl-1D-myo-inositol 4,5-bisphosphate (1-18:1, 2-16:1) transport, cell envelope-ER membrane
   1-phosphatidyl-1D-myo-inositol 4,5-bisphosphate (1-18:1, 2-16:1) [cell envelope] <-> 1-phosphatidyl-1D-myo-inositol 4,5-bisphosphate (1-18:1, 2-16:1) [endoplasmic reticulum membrane]

1042. 1-phosphatidyl-1D-myo-inositol 4,5-bisphosphate (1-16:0, 2-18:1) transport, cell envelope-ER membrane
   1-phosphatidyl-1D-myo-inositol 4,5-bisphosphate (1-16:0, 2-18:1) [cell envelope] <-> 1-phosphatidyl-1D-myo-inositol 4,5-bisphosphate (1-16:0, 2-18:1) [endoplasmic reticulum membrane]

1043. 1-phosphatidyl-1D-myo-inositol 4,5-bisphosphate (1-16:1, 2-18:1) transport, cell envelope-ER membrane
   1-phosphatidyl-1D-myo-inositol 4,5-bisphosphate (1-16:1, 2-18:1) [cell envelope] <-> 1-phosphatidyl-1D-myo-inositol 4,5-bisphosphate (1-16:1, 2-18:1) [endoplasmic reticulum membrane]

1044. 1-phosphatidyl-1D-myo-inositol 4,5-bisphosphate (1-18:0, 2-18:1) transport, cell envelope-ER membrane
   1-phosphatidyl-1D-myo-inositol 4,5-bisphosphate (1-18:0, 2-18:1) [cell envelope] <-> 1-phosphatidyl-1D-myo-inositol 4,5-bisphosphate (1-18:0, 2-18:1) [endoplasmic reticulum membrane]

1045. 1-phosphatidyl-1D-myo-inositol 4,5-bisphosphate (1-18:1, 2-18:1) transport, cell envelope-ER membrane
   1-phosphatidyl-1D-myo-inositol 4,5-bisphosphate (1-18:1, 2-18:1) [cell envelope] <-> 1-phosphatidyl-1D-myo-inositol 4,5-bisphosphate (1-18:1, 2-18:1) [endoplasmic reticulum membrane]

1046. zymosteryl palmitoleate transport, ER membrane-cell envelope
   zymosteryl palmitoleate [endoplasmic reticulum membrane] <-> zymosteryl palmitoleate [cell envelope]

1047. zymosteryl oleate transport, ER membrane-cell envelope
   zymosteryl oleate [endoplasmic reticulum membrane] <-> zymosteryl oleate [cell envelope]

1048. phosphate transport, ER-ER membrane
   phosphate [endoplasmic reticulum] -> phosphate [endoplasmic reticulum membrane]

1049. 1-phosphatidyl-1D-myo-inositol 3-phosphate (1-16:0, 2-16:1) transport, vacuolar membrane-Golgi membrane
   1-phosphatidyl-1D-myo-inositol 3-phosphate (1-16:0, 2-16:1) [vacuolar membrane] <-> 1-phosphatidyl-1D-myo-inositol 3-phosphate (1-16:0, 2-16:1) [golgi membrane]

1050. 1-phosphatidyl-1D-myo-inositol 3-phosphate (1-16:1, 2-16:1) transport, vacuolar membrane-Golgi membrane
   1-phosphatidyl-1D-myo-inositol 3-phosphate (1-16:1, 2-16:1) [vacuolar membrane] <-> 1-phosphatidyl-1D-myo-inositol 3-phosphate (1-16:1, 2-16:1) [golgi membrane]

1051. 1-phosphatidyl-1D-myo-inositol 3-phosphate (1-18:0, 2-16:1) transport, vacuolar membrane-Golgi membrane
   1-phosphatidyl-1D-myo-inositol 3-phosphate (1-18:0, 2-16:1) [vacuolar membrane] <-> 1-phosphatidyl-1D-myo-inositol 3-phosphate (1-18:0, 2-16:1) [golgi membrane]

1052. 1-phosphatidyl-1D-myo-inositol 3-phosphate (1-18:1, 2-16:1) transport, vacuolar membrane-Golgi membrane
   1-phosphatidyl-1D-myo-inositol 3-phosphate (1-18:1, 2-16:1) [vacuolar membrane] <-> 1-phosphatidyl-1D-myo-inositol 3-phosphate (1-18:1, 2-16:1) [golgi membrane]

1053. 1-phosphatidyl-1D-myo-inositol 3-phosphate (1-16:0, 2-18:1) transport, vacuolar membrane-Golgi membrane
   1-phosphatidyl-1D-myo-inositol 3-phosphate (1-16:0, 2-18:1) [vacuolar membrane] <-> 1-phosphatidyl-1D-myo-inositol 3-phosphate (1-16:0, 2-18:1) [golgi membrane]

1054. 1-phosphatidyl-1D-myo-inositol 3-phosphate (1-16:1, 2-18:1) transport, vacuolar membrane-Golgi membrane
   1-phosphatidyl-1D-myo-inositol 3-phosphate (1-16:1, 2-18:1) [vacuolar membrane] <-> 1-phosphatidyl-1D-myo-inositol 3-phosphate (1-16:1, 2-18:1) [golgi membrane]

1055. 1-phosphatidyl-1D-myo-inositol 3-phosphate (1-18:0, 2-18:1) transport, vacuolar membrane-Golgi membrane
   1-phosphatidyl-1D-myo-inositol 3-phosphate (1-18:0, 2-18:1) [vacuolar membrane] <-> 1-phosphatidyl-1D-myo-inositol 3-phosphate (1-18:0, 2-18:1) [golgi membrane]

1056. 1-phosphatidyl-1D-myo-inositol 3-phosphate (1-18:1, 2-18:1) transport, vacuolar membrane-Golgi membrane
   1-phosphatidyl-1D-myo-inositol 3-phosphate (1-18:1, 2-18:1) [vacuolar membrane] <-> 1-phosphatidyl-1D-myo-inositol 3-phosphate (1-18:1, 2-18:1) [golgi membrane]

1057. 1-phosphatidyl-1D-myo-inositol 3,5-bisphosphate (1-16:0, 2-16:1) transport, vacuolar membrane-cell envelope
   1-phosphatidyl-1D-myo-inositol 3,5-bisphosphate (1-16:0, 2-16:1) [vacuolar membrane] <-> 1-phosphatidyl-1D-myo-inositol 3,5-bisphosphate (1-16:0, 2-16:1) [cell envelope]

1058. 1-phosphatidyl-1D-myo-inositol 3,5-bisphosphate (1-16:1, 2-16:1) transport, vacuolar membrane-cell envelope
   1-phosphatidyl-1D-myo-inositol 3,5-bisphosphate (1-16:1, 2-16:1) [vacuolar membrane] <-> 1-phosphatidyl-1D-myo-inositol 3,5-bisphosphate (1-16:1, 2-16:1) [cell envelope]

1059. 1-phosphatidyl-1D-myo-inositol 3,5-bisphosphate (1-18:0, 2-16:1) transport, vacuolar membrane-cell envelope
   1-phosphatidyl-1D-myo-inositol 3,5-bisphosphate (1-18:0, 2-16:1) [vacuolar membrane] <-> 1-phosphatidyl-1D-myo-inositol 3,5-bisphosphate (1-18:0, 2-16:1) [cell envelope]

1060. 1-phosphatidyl-1D-myo-inositol 3,5-bisphosphate (1-18:1, 2-16:1) transport, vacuolar membrane-cell envelope
   1-phosphatidyl-1D-myo-inositol 3,5-bisphosphate (1-18:1, 2-16:1) [vacuolar membrane] <-> 1-phosphatidyl-1D-myo-inositol 3,5-bisphosphate (1-18:1, 2-16:1) [cell envelope]

1061. 1-phosphatidyl-1D-myo-inositol 3,5-bisphosphate (1-16:0, 2-18:1) transport, vacuolar membrane-cell envelope
   1-phosphatidyl-1D-myo-inositol 3,5-bisphosphate (1-16:0, 2-18:1) [vacuolar membrane] <-> 1-phosphatidyl-1D-myo-inositol 3,5-bisphosphate (1-16:0, 2-18:1) [cell envelope]

1062. 1-phosphatidyl-1D-myo-inositol 3,5-bisphosphate (1-16:1, 2-18:1) transport, vacuolar membrane-cell envelope
   1-phosphatidyl-1D-myo-inositol 3,5-bisphosphate (1-16:1, 2-18:1) [vacuolar membrane] <-> 1-phosphatidyl-1D-myo-inositol 3,5-bisphosphate (1-16:1, 2-18:1) [cell envelope]

1063. 1-phosphatidyl-1D-myo-inositol 3,5-bisphosphate (1-18:0, 2-18:1) transport, vacuolar membrane-cell envelope
   1-phosphatidyl-1D-myo-inositol 3,5-bisphosphate (1-18:0, 2-18:1) [vacuolar membrane] <-> 1-phosphatidyl-1D-myo-inositol 3,5-bisphosphate (1-18:0, 2-18:1) [cell envelope]

1064. 1-phosphatidyl-1D-myo-inositol 3,5-bisphosphate (1-18:1, 2-18:1) transport, vacuolar membrane-cell envelope
   1-phosphatidyl-1D-myo-inositol 3,5-bisphosphate (1-18:1, 2-18:1) [vacuolar membrane] <-> 1-phosphatidyl-1D-myo-inositol 3,5-bisphosphate (1-18:1, 2-18:1) [cell envelope]

1065. H+ transport, mitochondrion-mitochondrial membrane
   H+ [mitochondrion] <-> H+ [mitochondrial membrane]

1066. CMP transport, mitochondrion-mitochondrial membrane
   CMP [mitochondrion] <-> CMP [mitochondrial membrane]

1067. phosphate transport, mitochondrion-mitochondrial membrane
   phosphate [mitochondrion] <-> phosphate [mitochondrial membrane]

1068. diphosphate transport, mitochondrion-mitochondrial membrane
   diphosphate [mitochondrion] <-> diphosphate [mitochondrial membrane]

1069. ergosterol ester transport, ER membrane-cytoplasm
   ergosterol ester [endoplasmic reticulum membrane] <-> ergosterol ester [cytoplasm]

1070. phosphatidyl-L-serine transport, ER membrane-cytoplasm
   phosphatidyl-L-serine [endoplasmic reticulum membrane] <-> phosphatidyl-L-serine [cytoplasm]

1071. phosphatidylcholine transport, ER membrane-cytoplasm
   phosphatidylcholine [endoplasmic reticulum membrane] <-> phosphatidylcholine [cytoplasm]

1072. phosphatidylethanolamine transport, ER membrane-cytoplasm
   phosphatidylethanolamine [endoplasmic reticulum membrane] <-> phosphatidylethanolamine [cytoplasm]

1073. triglyceride transport, ER membrane-cytoplasm
   triglyceride [endoplasmic reticulum membrane] <-> triglyceride [cytoplasm]

1074. heme a transport
   heme a [mitochondrion] <-> heme a [cytoplasm]

Subsystem: Transport